One subsystem of EMBL GEMs Chryseobacterium antarcticum LMG 24720, a genome-scale metabolic model of Chryseobacterium antarcticum LMG 24720: 10 reactions and 13 genes.
The model file names no subsystems; reactions are grouped by the subsystem or pathway that their identifiers have in BiGG, VMH, KEGG or MetaCyc, so a group may be only a fragment of its pathway.

1. Oxoglutarate dehydrogenase (dihydrolipoamide S-succinyltransferase), EC 2.3.1.61
   CoA + S Succinyldihydrolipoamide → Succinyl-CoA + Dihydrolipoamide  (cytosol)
   Genes: WP_034716593.1 or WP_034720470.1

2. Succinyl-CoA synthetase (ADP-forming), EC 6.2.1.5
   ATP + CoA + Succinate ⇌ ADP + Phosphate + Succinyl-CoA  (cytosol)
   Genes: WP_034718664.1 and WP_034719451.1

3. Fumarase, EC 4.2.1.2
   Fumarate + H2O ⇌ L-Malate  (cytosol)
   Genes: WP_034718252.1 or WP_034721089.1

4. Malate dehydrogenase, EC 1.1.1.37
   L-Malate + NAD+ ⇌ H+ + NADH + Oxaloacetate  (cytosol)
   Genes: WP_034718941.1

5. Citrate synthase, EC 2.3.3.3
   Acetyl-CoA + H2O + Oxaloacetate → Citrate + CoA + H+  (cytosol)
   Genes: WP_034718726.1

6. Aconitase, EC 4.2.1.3
   Citrate ⇌ Isocitrate  (cytosol)
   Genes: WP_034718477.1

7. Isocitrate dehydrogenase (NADP), EC 1.1.1.42
   Isocitrate + NADP+ ⇌ 2-Oxoglutarate + CO2 + NADPH  (cytosol)
   Genes: WP_034716029.1

8. 2 oxoglutarate decarboxylase, EC 4.1.1.71
   2-Oxoglutarate + H+ → CO2 + Succinic semialdehyde  (cytosol)
   Genes: WP_034716595.1 or WP_034717806.1

9. Malate dehydrogenase (ubiquinone 8 as acceptor)
   L-Malate + Ubiquinone-8 → Oxaloacetate + Ubiquinol-8  (cytosol)
   Genes: WP_051803808.1

10. Malate dehydrogenase (menaquinone 8 as acceptor)
   L-Malate + Menaquinone 8 → Menaquinol 8 + Oxaloacetate  (cytosol)
   Genes: WP_051803808.1

Subsystem: Citric Acid Cycle